Glycosaminoglycan degradation in Lactobacillus brevis (strain ATCC 367 / JCM 1170)
Subsystem of Path2Models BMID000000140614, a genome-scale metabolic model of Lactobacillus brevis (strain ATCC 367 / JCM 1170). It holds 1 reaction and 1 gene.
The model assigns no subsystems; reactions are grouped by the KEGG pathway of their KEGG reaction, so a group may be only a fragment of its pathway. Arrows are two-way because the pipeline did not curate directions.

- H2O + MNXM9339 <=> D-glucopyranuronate + MNXM9322 in the intracellular. MNXR17580_i (EC 3.2.1.31), encoded by LVIS_0138.